output_orthofinder_from_HS (PaulineGHG/aucomana): 2-methyladeninyl adenosylcobamide biosynthesis from adenosylcobinamide-GDP
Organism: an organism or community that the file does not name
3 reactions and 3 genes.

1. nicotinate-nucleotide--dimethylbenzimidazole phosphoribosyltransferase
   β-nicotinate D-ribonucleotide + 2-methyladenine -> nicotinate + 2-methyladenine ribotide phosphate + H+  (cytosol)
   Genes: c2477

2. cobalamin 5'-phosphate synthase
   adenosylcobinamide-GDP + 2-methyladenine ribotide phosphate -> Coα-[α-(2-methyladenin-9-yl)]-Coβ-adenosylcobamide 5'-phosphate + GMP + H+  (cytosol)
   Genes: c2478

3. alpha-ribazole phosphatase
   Coα-[α-(2-methyladenin-9-yl)]-Coβ-adenosylcobamide 5'-phosphate + H2O -> Coα-[α-(2-methyladenin-7-yl)]-Coβ-adenosylcobamide + phosphate  (cytosol)
   Genes: c0729

Genes: c2477, c2478, c0729